D-glucarate degradation I in an organism or community that the file does not name
Subsystem of output (mishakula-group/BioEMMA_article), a genome-scale metabolic model of an organism or community that the file does not name. It holds 7 reactions and 8 genes.

- D-Glucarate -> H2O + 5-Dehydro-4-deoxy-D-glucarate in the cytosol. D-Glucarate hydro-lyase (EC 4.2.1.40), encoded by GJPNBCKF_00839 or GJPNBCKF_00840.
- 5-Dehydro-4-deoxy-D-glucarate <-> Pyruvate + Tartronate semialdehyde in the cytosol. 5-Dehydro-4-deoxy-D-glucarate tartronate-semialdehyde-lyase (EC 4.1.2.20), encoded by GJPNBCKF_00969 or GJPNBCKF_01933.
- Pyruvate + Tartronate semialdehyde <-> 2-Dehydro-3-deoxy-D-glucarate in the cytosol. rxn02346 (EC 4.1.2.20), encoded by GJPNBCKF_00969 or GJPNBCKF_01933.
- H+ + Tartronate semialdehyde + NADH -> NAD + Glycerate in the cytosol. (R)-Glycerate:NAD+ oxidoreductase (EC 1.1.1.60), encoded by GJPNBCKF_01932 or GJPNBCKF_03824.
- ATP + Glycerate -> H+ + ADP + 2-Phospho-D-glycerate in the cytosol. ATP:(R)-glycerate 2-phosphotransferase (EC 2.7.1.165), encoded by GJPNBCKF_01931 or GJPNBCKF_03828.
- H+ + Tartronate semialdehyde + NADPH -> NADP + Glycerate in the cytosol. (R)-Glycerate:NADP+ oxidoreductase (EC 1.1.1.60), encoded by GJPNBCKF_01932 or GJPNBCKF_03824.
- D-Glucarate -> H2O + 2-Dehydro-3-deoxy-D-glucarate in the cytosol. D-glucarate hydro-lyase (EC 4.2.1.40), encoded by GJPNBCKF_00839 or GJPNBCKF_00840.

Genes: GJPNBCKF_01932, GJPNBCKF_03824, GJPNBCKF_00839, GJPNBCKF_00840, GJPNBCKF_00969, GJPNBCKF_01933, GJPNBCKF_01931, GJPNBCKF_03828